A KEGG organism pathway
Organism: Nipponia nippon (crested ibis) (Eukaryotes > Animals > Birds > other Neoaves) (part 7 of 13)
Derived from the reference map by orthology, which does not show that the pathway is active here.

[Further reactions]
- 2-Oxo-3-hydroxy-4-phosphobutanoate <=> O-Phospho-4-hydroxy-L-threonine. O-Phospho-4-hydroxy-L-threonine + 2-Oxoglutarate <=> 2-Oxo-3-hydroxy-4-phosphobutanoate + L-Glutamate (R05085, EC 2.6.1.52). Catalysed by phosphoserine aminotransferase: PSAT1.
- Pyridoxine phosphate <=> Pyridoxal phosphate. Pyridoxine phosphate + Oxygen <=> Hydrogen peroxide + Pyridoxal phosphate (R00278, EC 1.4.3.5). Catalysed by pyridoxamine 5'-phosphate oxidase: PNPO (104012291).
- Thiamin monophosphate <=> Thiamine. Thiamin monophosphate + H2O <=> Thiamine + Orthophosphate (R02135, EC 3.1.3.1, 3.1.3.2). Catalysed by alkaline phosphatase: ALPL, 104015645, 104015712; low molecular weight phosphotyrosine protein phosphatase: ACP1 (104013829).
- L-Tryptophan <=> Tryptamine. L-Tryptophan <=> Tryptamine + CO2 (R00685, EC 4.1.1.105, 4.1.1.28). Catalysed by aromatic-L-amino-acid/L-tryptophan decarboxylase: 104017967, DDC.
- 2-trans,6-trans-Farnesal <=> Farnesoic acid. 2-trans,6-trans-Farnesal + NAD+ + H2O <=> Farnesoic acid + NADH + H+ (R08146, EC 1.2.1.3). Catalysed by aldehyde dehydrogenase (NAD+): 104012197, ALDH2.
- Urate <=> 5-Hydroxyisourate. Urate + Oxygen + H2O <=> 5-Hydroxyisourate + Hydrogen peroxide (R02106, EC 1.7.3.3). Catalysed by urate oxidase: 104015567.
- 5-Hydroxyisourate <=> 5-Hydroxy-2-oxo-4-ureido-2,5-dihydro-1H-imidazole-5-carboxylate. 5-Hydroxyisourate + H2O <=> 5-Hydroxy-2-oxo-4-ureido-2,5-dihydro-1H-imidazole-5-carboxylate (R06601, EC 3.5.2.17). Catalysed by 5-hydroxyisourate hydrolase: 104023620.
- L-Threonine <=> 2-Oxobutanoate. L-Threonine <=> 2-Oxobutanoate + Ammonia (R00996, EC 4.3.1.19). Catalysed by threonine dehydratase: 104015451; L-serine/L-threonine ammonia-lyase: SDSL.
- L-Cystathionine <=> L-Cysteine. L-Cystathionine + H2O <=> L-Cysteine + Ammonia + 2-Oxobutanoate (R01001, EC 4.4.1.1). Catalysed by cystathionine gamma-lyase: CTH (104009315).
- L-Tyrosine <=> Tyramine. L-Tyrosine <=> Tyramine + CO2 (R00736, EC 4.1.1.28). Catalysed by aromatic-L-amino-acid/L-tryptophan decarboxylase: 104017967, DDC.
- Ammonia <=> L-Glutamine. ATP + L-Glutamate + Ammonia <=> ADP + Orthophosphate + L-Glutamine (R00253, EC 6.3.1.2). Catalysed by glutamine synthetase: GLUL (104010376), 104022229.
- (2R)-3-Sulfolactate <=> 3-Sulfopyruvate. (2R)-3-Sulfolactate + NAD+ <=> 3-Sulfopyruvate + NADH + H+ (R07136, EC 1.1.1.37). Catalysed by malate dehydrogenase: MDH1; malate dehydrogenase: MDH2.
- N-Acetylornithine <=> L-Ornithine. N-Acetylornithine + H2O <=> Acetate + L-Ornithine (R00669, EC 3.5.1.14). Catalysed by aminoacylase: ACY1 (104008693).
- L-Aspartate <=> beta-Alanine. L-Aspartate <=> beta-Alanine + CO2 (R00489, EC 4.1.1.11, 4.1.1.15). Catalysed by glutamate decarboxylase: GAD1, GAD2, 104021925; sulfinoalanine decarboxylase / aspartate 1-decarboxylase: GADL1 (104013881), 104016613.
- Pantothenate <=> D-4'-Phosphopantothenate. ATP + Pantothenate <=> ADP + D-4'-Phosphopantothenate (R03018, EC 2.7.1.33). Catalysed by type II pantothenate kinase: PANK1 (104013081), PANK3 (104016549), PANK2 (104018558).
- Dephospho-CoA <=> CoA. ATP + Dephospho-CoA <=> ADP + CoA (R00130, EC 2.7.1.24). Catalysed by phosphopantetheine adenylyltransferase / dephospho-CoA kinase: COASY.
- (GlcNAc)2 (Man)9 (Asn)1 <=> (GlcNAc)2 (Man)8 (Asn)1. H2O + G00011 <=> D-Mannose + G10694 (R06722, EC 3.2.1.209). Catalysed by endoplasmic reticulum Man9GlcNAc2 1,2-alpha-mannosidase: MAN1B1 (104018375).
- (GlcNAc)2 (Man)8 (Asn)1 <=> (GlcNAc)2 (Man)5 (Asn)1. G10694 + 3 H2O <=> G00012 + 3 D-Mannose (R12479, EC 3.2.1.113). Catalysed by mannosyl-oligosaccharide alpha-1,2-mannosidase: MAN1A2 (104008647), MAN1A1 (104008861), MAN1C1 (104017726).
- Acetoacetate <=> (R)-3-Hydroxybutanoate. (R)-3-Hydroxybutanoate + NAD+ <=> Acetoacetate + NADH + H+ (R01361, EC 1.1.1.30). Catalysed by 3-hydroxybutyrate dehydrogenase: BDH1 (104015684), 104015740.
- Spermine <=> 3-Aminopropanal. Spermine + Oxygen + H2O <=> Spermidine + 3-Aminopropanal + Hydrogen peroxide (R09076, EC 1.5.3.16). Catalysed by spermine oxidase: SMOX (104018525).
- 3-Aminopropanal <=> beta-Alanine. 3-Aminopropanal + NAD+ + H2O <=> beta-Alanine + NADH + H+ (R00904, EC 1.2.1.3, 1.2.1.5). Catalysed by aldehyde dehydrogenase (NAD+): 104012197, ALDH2; aldehyde dehydrogenase (NAD(P)+): 104009022, ALDH3B1 (104020535); aldehyde dehydrogenase family 9 member A1: ALDH9A1; aldehyde dehydrogenase family 7 member A1: ALDH7A1.
- dTDP-glucose <=> dTDP-4-oxo-6-deoxy-D-glucose. dTDP-glucose <=> dTDP-4-oxo-6-deoxy-D-glucose + H2O (R06513, EC 4.2.1.46). Catalysed by dTDP-glucose 4,6-dehydratase: TGDS (104014408).
- N-Acetyl-alpha-D-galactosamine 1-phosphate <=> UDP-N-acetyl-D-galactosamine. UTP + N-Acetyl-alpha-D-galactosamine 1-phosphate <=> Diphosphate + UDP-N-acetyl-D-galactosamine (R10183, EC 2.7.7.83). Catalysed by UDP-N-acetylglucosamine/UDP-N-acetylgalactosamine diphosphorylase: UAP1, UAP1L1.
- Glycerone <=> Glycerone phosphate. ATP + Glycerone <=> ADP + Glycerone phosphate (R01011, EC 2.7.1.29). Catalysed by triose/dihydroxyacetone kinase / FAD-AMP lyase (cyclizing): TKFC (104009164).
- L-Arginine <=> Agmatine. L-Arginine <=> Agmatine + CO2 (R00566, EC 4.1.1.19). Catalysed by arginine decarboxylase: AZIN2 (104017753).
- (S)-Malate <=> Pyruvate + CO2. (S)-Malate + NADP+ <=> Pyruvate + CO2 + NADPH + H+ (R00216, EC 1.1.1.40). Catalysed by malate dehydrogenase (oxaloacetate-decarboxylating)(NADP+): ME3 (104017360), ME1 (104021970).
- Sulfate <=> Adenylyl sulfate. ATP + Sulfate <=> Diphosphate + Adenylyl sulfate (R00529, EC 2.7.7.4). Catalysed by 3'-phosphoadenosine 5'-phosphosulfate synthase: PAPSS2 (104013571), PAPSS1 (104021168).
- Adenylyl sulfate <=> 3'-Phosphoadenylyl sulfate. ATP + Adenylyl sulfate <=> ADP + 3'-Phosphoadenylyl sulfate (R00509, EC 2.7.1.25). Catalysed by 3'-phosphoadenosine 5'-phosphosulfate synthase: PAPSS2, PAPSS1.
- 2,5-Dioxopentanoate <=> 2-Oxoglutarate. 2,5-Dioxopentanoate + NADP+ + H2O <=> 2-Oxoglutarate + NADPH + H+ (R00264, EC 1.2.1.3). Catalysed by aldehyde dehydrogenase (NAD+): 104012197, ALDH2.
- Phenylpyruvate <=> L-Phenylalanine. L-Phenylalanine + 2-Oxoglutarate <=> Phenylpyruvate + L-Glutamate (R00694, EC 2.6.1.1, 2.6.1.5). Catalysed by tyrosine aminotransferase: TAT; aspartate aminotransferase, cytoplasmic: GOT1; aspartate aminotransferase, mitochondrial: GOT2.
- alpha-D-Glucose 6-phosphate <=> D-Glucose 1-phosphate. D-Glucose 1-phosphate <=> alpha-D-Glucose 6-phosphate (R00959, EC 5.4.2.2). Catalysed by phosphoglucomutase: PGM1; phosphoglucomutase / phosphopentomutase: PGM2 (104009814).
- Dihydrolipoylprotein <=> Enzyme N6-(dihydrolipoyl)lysine. Dihydrolipoylprotein + Lipoyl-carrier protein E2 <=> Glycine cleavage system H + Enzyme N6-(dihydrolipoyl)lysine (R12432, EC 2.3.1.204). Catalysed by lipoyltransferase 1: LIPT1.
- L-Glutamate 5-semialdehyde <=> L-Glutamate. L-Glutamate 5-semialdehyde + NADP+ + H2O <=> L-Glutamate + NADPH + H+ (R13148, EC 1.2.1.88). Catalysed by 1-pyrroline-5-carboxylate dehydrogenase: ALDH4A1 (104011223).
- D-Mannose 6-phosphate <=> 3-Deoxy-D-glycero-D-galacto-non-2-ulopyranosonate 9-phosphate. Phosphoenolpyruvate + D-Mannose 6-phosphate + H2O <=> 3-Deoxy-D-glycero-D-galacto-non-2-ulopyranosonate 9-phosphate + Orthophosphate (R11439, EC 2.5.1.132). Catalysed by sialic acid synthase: NANS.
- 3-Deoxy-D-glycero-D-galacto-non-2-ulopyranosonate <=> CMP-3-deoxy-D-glycero-D-galacto-non-2-ulopyranosonate. CTP + 3-Deoxy-D-glycero-D-galacto-non-2-ulopyranosonate <=> Diphosphate + CMP-3-deoxy-D-glycero-D-galacto-non-2-ulopyranosonate (R11441, EC 2.7.7.92). Catalysed by N-acylneuraminate/3-deoxy-D-glycero-D-galacto-nononate cytidylyltransferase: CMAS.
- UDP-glucuronate <=> UDP-D-xylose. UDP-glucuronate <=> UDP-D-xylose + CO2 (R01384, EC 4.1.1.35). Catalysed by UDP-glucuronate decarboxylase: UXS1 (104019354).
- myo-Inositol <=> D-Glucuronate. myo-Inositol + Oxygen <=> D-Glucuronate + H2O (R01184, EC 1.13.99.1). Catalysed by inositol oxygenase: MIOX (104009625).
- L-Ornithine <=> Putrescine. L-Ornithine <=> Putrescine + CO2 (R00670, EC 4.1.1.17). Catalysed by ornithine decarboxylase: ODC1 (104013010).
- Lc3Cer <=> Paragloboside. UDP-D-galactose + Lc3Cer <=> UDP + Paragloboside (R05977, EC 2.4.1.275, 2.4.1.-). Catalysed by beta-1,4-galactosyltransferase 1: B4GALT1; beta-1,4-galactosyltransferase 2: B4GALT2; beta-1,4-galactosyltransferase 3: 104008640, B4GALT3; beta-1,4-galactosyltransferase 4: B4GALT4 (104008639).
- Hexadecanoic acid <=> Palmitoyl-CoA. ATP + Hexadecanoic acid + CoA <=> AMP + Palmitoyl-CoA + Diphosphate (R01280, EC 6.2.1.3). Catalysed by long-chain-fatty-acid---CoA ligase: ACSL6 (104012009), ACSL3 (104012984), ACSL1 (104021289), ACSL5 (104022333), ACSL4 (104023302); long-chain-fatty-acid---CoA ligase: ACSBG1 (104016743), ACSBG2 (104018814).
- Ubiquinone + NADH + H+ => Ubiquinol + NAD+. Ubiquinone + NADH + H+ + 4 H+ <=> Ubiquinol + NAD+ + 4 H+ (R11945, EC 7.1.1.2). Catalysed by NADH-ubiquinone oxidoreductase chain 1: ND1 (4108698); NADH-ubiquinone oxidoreductase chain 2: ND2 (4108699); NADH-ubiquinone oxidoreductase chain 3: ND3 (4108700); NADH-ubiquinone oxidoreductase chain 4: ND4 (4108701); NADH-ubiquinone oxidoreductase chain 4L: ND4L (4108702); NADH-ubiquinone oxidoreductase chain 5: ND5 (4108703); NADH-ubiquinone oxidoreductase chain 6: ND6 (4108704); NADH dehydrogenase (ubiquinone) Fe-S protein 1: NDUFS1 (104010214); NADH dehydrogenase (ubiquinone) Fe-S protein 2: NDUFS2 (104012593); NADH dehydrogenase (ubiquinone) Fe-S protein 3: NDUFS3 (104020471); NADH dehydrogenase (ubiquinone) Fe-S protein 7: NDUFS7 (104016284); NADH dehydrogenase (ubiquinone) flavoprotein 1: NDUFV1 (104020536); NADH dehydrogenase (ubiquinone) flavoprotein 2: NDUFV2 (104017666).
- Ubiquinone + Succinate <=> Ubiquinol + Fumarate (R13223, EC 1.3.5.1). Catalysed by succinate dehydrogenase (ubiquinone) flavoprotein subunit: SDHA; succinate dehydrogenase (ubiquinone) iron-sulfur subunit: SDHB.
- D-Ribose 5-phosphate <=> 5-Phospho-alpha-D-ribose 1-diphosphate. ATP + D-Ribose 5-phosphate <=> AMP + 5-Phospho-alpha-D-ribose 1-diphosphate (R01049, EC 2.7.6.1). Catalysed by ribose-phosphate pyrophosphokinase: PRPS1 (104015358).
- (Glc)3 (GlcNAc)2 (Man)9 (PP-Dol)1 + Protein asparagine <=> Dolichyl diphosphate + (Glc)3 (GlcNAc)2 (Man)9 (Asn)1. Protein asparagine + G00008 <=> Dolichyl diphosphate + G00009 (R05976, EC 2.4.99.18). Catalysed by dolichyl-diphosphooligosaccharide---protein glycosyltransferase: STT3B (104013880), STT3A (104016655); dolichyl-diphosphooligosaccharide---protein glycosyltransferase subunit 1 (ribophorin I): RPN1 (104022676); dolichyl-diphosphooligosaccharide---protein glycosyltransferase subunit 2 (ribophorin II): RPN2 (104009593); dolichyl-diphosphooligosaccharide---protein glycosyltransferase subunit DAD1/OST2: DAD1 (104012045).
- ADP + Orthophosphate <=> ATP + H2O. ATP + H2O <=> ADP + Orthophosphate (R00086, EC 3.6.1.15, 3.6.1.5, 3.6.1.-). Catalysed by adenosinetriphosphatase: ENTPD2 (104018374); apyrase: ENTPD1 (104012854), ENTPD3 (104018481), ENTPD8 (104022425), 104022754, 104022765; nucleoside-triphosphatase: NTPCR (104018127).
- Malonyl-[acyl-carrier protein] + Hexadecanoyl-[acp] <=> 3-Oxostearoyl-[acp]. Hexadecanoyl-[acp] + Malonyl-[acyl-carrier protein] <=> 3-Oxostearoyl-[acp] + Acyl-carrier protein + CO2 (R07762, EC 2.3.1.179, 2.3.1.199). Catalysed by 3-oxoacyl-[acyl-carrier-protein] synthase II: OXSM; elongation of very long chain fatty acids protein 6: ELOVL6 (104021156).
- Octanoyl-[acp] <=> Octanoic acid. Octanoyl-[acp] + H2O <=> Acyl-carrier protein + Octanoic acid (R08157, EC 3.1.2.21). Catalysed by medium-chain acyl-[acyl-carrier-protein] hydrolase: OLAH.
- Decanoyl-[acp] <=> Decanoic acid. Decanoyl-[acp] + H2O <=> Acyl-carrier protein + Decanoic acid (R08158, EC 3.1.2.21). Catalysed by medium-chain acyl-[acyl-carrier-protein] hydrolase: OLAH.
- Tetradecanoyl-[acp] <=> Tetradecanoic acid. Tetradecanoyl-[acp] + H2O <=> Acyl-carrier protein + Tetradecanoic acid (R08159, EC 3.1.2.14). Catalysed by fatty acid synthase, animal type: FASN.
- Hexadecanoyl-[acp] <=> Hexadecanoic acid. Hexadecanoyl-[acp] + H2O <=> Acyl-carrier protein + Hexadecanoic acid (R01706, EC 2.3.1.85). Catalysed by fatty acid synthase, animal type: FASN.
- Hexadecanoic acid <=> Palmitoyl-CoA. Palmitoyl-CoA + H2O <=> CoA + Hexadecanoic acid (R01274, EC 3.1.2.2, 3.1.2.22). Catalysed by acyl-coenzyme A thioesterase 1/2/4: 104020333, 104020350, 104020431; palmitoyl-protein thioesterase: PPT1 (104017862); acyl-coenzyme A thioesterase 7: ACOT7 (104008928).
- Links Retinyl palmitate and Hexadecanoic acid + Retinol. Retinyl palmitate + H2O <=> Retinol + Hexadecanoic acid (R02368, EC 3.1.1.-). Catalysed by patatin-like phospholipase domain-containing protein 4: PNPLA4 (104014007).
- Retinol <=> Retinal. Retinol + NAD+ <=> Retinal + NADH + H+ (R02124, EC 1.1.1.1, 1.1.1.105). Catalysed by S-(hydroxymethyl)glutathione dehydrogenase / alcohol dehydrogenase: ADH5 (104021331); retinol dehydrogenase / 3alpha-hydroxysteroid dehydrogenase: DHRS9; retinol dehydrogenase 16: 104015920; alcohol dehydrogenase 1/7: 104021189, 104021191; all-trans-retinol dehydrogenase (NAD+): SDR16C5 (104019745), 104019746; dehydrogenase/reductase SDR family member 7C: DHRS7C (104018847).
- Retinal <=> beta-Carotene. beta-Carotene + Oxygen <=> 2 Retinal (R00032, EC 1.13.11.63). Catalysed by beta-carotene 15,15'-dioxygenase: BCO1 (104014550).
- Retinal <=> Retinoate. Retinal + NAD+ + H2O <=> Retinoate + NADH + H+ (R02123, EC 1.2.1.36). Catalysed by retinal dehydrogenase: ALDH1A2 (104016850), ALDH1A3 (104017064), 104017279, ALDH1A1 (104020883).
- Retinoate <=> all-trans-4-Hydroxyretinoic acid. Retinoate + [Reduced NADPH---hemoprotein reductase] + Oxygen <=> all-trans-4-Hydroxyretinoic acid + [Oxidized NADPH---hemoprotein reductase] + H2O (R08392, EC 1.14.14.1, 1.14.14.-). Catalysed by cytochrome P450 family 2 subfamily C: 104010978, 104018935; cytochrome P450 family 2 subfamily W1: 104015074; cytochrome P450 family 3 subfamily A: 104015095, 104015219; cytochrome P450 family 26 subfamily A: CYP26A1 (104012959); cytochrome P450 family 26 subfamily B: CYP26B1 (104019167); cytochrome P450 family 26 subfamily C: CYP26C1 (104013868).
- Retinal <=> Retinoate. Retinal + Oxygen + H2O <=> Retinoate + Hydrogen peroxide (R02125, EC 1.2.3.1). Catalysed by aldehyde oxidase: AOX1 (104010254).
- Links Retinyl ester and 11-cis-Retinol. Retinyl ester + H2O <=> 11-cis-Retinol + Fatty acid (R08388, EC 3.1.1.64). Catalysed by retinoid isomerohydrolase / lutein isomerase: RPE65 (104009234).
- 11-cis-Retinol <=> 11-cis-Retinyl palmitate. Palmitoylphosphatidylcholine + 11-cis-Retinol <=> 11-cis-Retinyl palmitate + 2-Acyl-sn-glycero-3-phosphocholine (R08389, EC 2.3.1.135). Catalysed by phosphatidylcholine-retinol O-acyltransferase: LRAT (104021236).
- Retinol <=> Retinal. Retinol + NADP+ <=> Retinal + NADPH + H+ (R08379, EC 1.1.1.300, 1.1.1.-). Catalysed by short-chain dehydrogenase/reductase 3: DHRS3 (104009010); retinol dehydrogenase 8: 104012532, 104015592, RDH8 (104018406); retinol dehydrogenase 10: RDH10 (104016179); retinol dehydrogenase 12: 104020414.
- Links Retinol and Retinyl ester. Phosphatidylcholine + Retinol <=> 2-Acyl-sn-glycero-3-phosphocholine + Retinyl ester (R08387, EC 2.3.1.135). Catalysed by phosphatidylcholine-retinol O-acyltransferase: LRAT.
- CoA <=> Acyl-carrier protein. CoA + Apo-[acyl-carrier protein] <=> Adenosine 3',5'-bisphosphate + Acyl-carrier protein (R01625, EC 2.7.8.-). Catalysed by 4'-phosphopantetheinyl transferase: AASDHPPT (104023121).
- Pantetheine 4'-phosphate <=> Dephospho-CoA. Dephospho-CoA + H2O <=> Pantetheine 4'-phosphate + AMP (R03036, EC 3.6.1.9). Catalysed by ectonucleotide pyrophosphatase/phosphodiesterase family member 1/3: ENPP1 (104008898), ENPP3 (104008900).
- Acetyl-CoA <=> Malonyl-CoA. Malonyl-CoA <=> Acetyl-CoA + CO2 (R00233, EC 4.1.1.9). Catalysed by malonyl-CoA decarboxylase: MLYCD (104023661).
- Malonyl-CoA <=> Very-long-chain 3-oxoacyl-CoA. Very-long-chain acyl-CoA + Malonyl-CoA <=> Very-long-chain 3-oxoacyl-CoA + CO2 + CoA (R10825, EC 2.3.1.199). Catalysed by elongation of very long chain fatty acids protein 6: ELOVL6; elongation of very long chain fatty acids protein 2: ELOVL2 (104021823); elongation of very long chain fatty acids protein 5: ELOVL5 (104009370); elongation of very long chain fatty acids protein 1: ELOVL1 (104015438); elongation of very long chain fatty acids protein 4: 104021788, ELOVL4 (104022023); elongation of very long chain fatty acids protein 7: ELOVL7 (104021078), 104022974.
- Acetoacetyl-CoA <=> Acetoacetate. Succinyl-CoA + Acetoacetate <=> Succinate + Acetoacetyl-CoA (R00410, EC 2.8.3.5). Catalysed by 3-oxoacid CoA-transferase: OXCT1 (104016191).
- Acetoacetyl-CoA <=> Acetoacetate. ATP + Acetoacetate + CoA <=> AMP + Diphosphate + Acetoacetyl-CoA (R01357, EC 6.2.1.16). Catalysed by acetoacetyl-CoA synthetase: AACS (104019764).
- Cholesterol <=> Cholesterol sulfate. Cholesterol + Sulfate <=> Cholesterol sulfate + H2O (R08941, EC 3.1.6.2). Catalysed by steryl-sulfatase: STS (104014008).
- Cholesterol <=> Cholesterol sulfate. Cholesterol + 3'-Phosphoadenylyl sulfate <=> Cholesterol sulfate + Adenosine 3',5'-bisphosphate (R08977, EC 2.8.2.2). Catalysed by alcohol sulfotransferase: 104022627.
- Cholesterol <=> 7-Dehydrocholesterol. Cholesterol + Oxygen + NADH + H+ <=> 7-Dehydrocholesterol + NAD+ + 2 H2O (R11007, EC 1.14.19.21). Catalysed by cholesterol 7-desaturase: 104022360.
- Cholesterol <=> 7-Dehydrocholesterol. Cholesterol + Oxygen + NADPH + H+ <=> 7-Dehydrocholesterol + NADP+ + 2 H2O (R11008, EC 1.14.19.21). Catalysed by cholesterol 7-desaturase: 104022360.
- 3alpha,7alpha-Dihydroxy-5beta-cholestane <=> 3alpha,7alpha,12alpha-Trihydroxy-5beta-cholestane. 3alpha,7alpha-Dihydroxy-5beta-cholestane + [Reduced NADPH---hemoprotein reductase] + Oxygen <=> 3alpha,7alpha,12alpha-Trihydroxy-5beta-cholestane + [Oxidized NADPH---hemoprotein reductase] + H2O (R07204, EC 1.14.14.139). Catalysed by sterol 12-alpha-hydroxylase: CYP8B1.
- Episterol <=> 5,7,24(28)-Ergostatrienol. Episterol + 2 Ferrocytochrome b5 + Oxygen + 2 H+ <=> 5,7,24(28)-Ergostatrienol + 2 Ferricytochrome b5 + 2 H2O (R07505). Catalysed by Delta7-sterol 5-desaturase: SC5D.
- 24-Methylenecholesterol <=> 24-epi-Campesterol. 24-Methylenecholesterol + NADPH + H+ <=> 24-epi-Campesterol + NADP+ (R11096, EC 1.3.1.-). Catalysed by Delta24-sterol reductase: DHCR24.
- Carnosine <=> beta-Alanyl-N(pi)-methyl-L-histidine. S-Adenosyl-L-methionine + Carnosine <=> S-Adenosyl-L-homocysteine + beta-Alanyl-N(pi)-methyl-L-histidine (R02144, EC 2.1.1.22). Catalysed by carnosine N-methyltransferase: 104009733, CARNMT1 (104011391); carnosine N-methyltransferase: 104009762.
- beta-Alanine <=> Carnosine. Carnosine + H2O <=> beta-Alanine + L-Histidine (R01166, EC 3.4.13.18, 3.4.13.20). Catalysed by beta-Ala-His dipeptidase: CNDP1 (104018184); cytosolic nonspecific dipeptidase: CNDP2 (104018185).
- beta-Alanine + N(pi)-Methyl-L-histidine <=> beta-Alanyl-N(pi)-methyl-L-histidine. beta-Alanyl-N(pi)-methyl-L-histidine + H2O <=> beta-Alanine + N(pi)-Methyl-L-histidine (R03288, EC 3.4.13.20). Catalysed by beta-Ala-His dipeptidase: CNDP1.
- 3-Oxopropanoate <=> beta-Alanine. beta-Alanine + 2-Oxoglutarate <=> 3-Oxopropanoate + L-Glutamate (R00908, EC 2.6.1.19). Catalysed by 4-aminobutyrate aminotransferase / (S)-3-amino-2-methylpropionate transaminase: ABAT.
- Propanoyl-CoA <=> (S)-Methylmalonyl-CoA. (S)-Methylmalonyl-CoA <=> Propanoyl-CoA + CO2 (R00923, EC 4.1.1.-). Catalysed by ethylmalonyl-CoA/methylmalonyl-CoA decarboxylase: ECHDC1 (104008849).
- Methylmalonate <=> (R)-Methylmalonyl-CoA. Methylmalonate + CoA + ATP <=> (R)-Methylmalonyl-CoA + AMP + Diphosphate (R03383, EC 6.2.1.-). Catalysed by malonyl-CoA/methylmalonyl-CoA synthetase: ACSF3 (104023568).
- Propanoyl-CoA <=> 2-Methylacetoacetyl-CoA. Propanoyl-CoA + Acetyl-CoA <=> CoA + 2-Methylacetoacetyl-CoA (R00927, EC 2.3.1.16). Catalysed by acetyl-CoA acyltransferase 2: ACAA2; acetyl-CoA acyltransferase: HADHB; acetyl-CoA acyltransferase 1: ACAA1.
- Propanoyl-CoA <=> Enzyme N6-(S-propyldihydrolipoyl)lysine. Propanoyl-CoA + Enzyme N6-(dihydrolipoyl)lysine <=> CoA + Enzyme N6-(S-propyldihydrolipoyl)lysine (R10998, EC 2.3.1.168). Catalysed by 2-oxoisovalerate dehydrogenase E2 component (dihydrolipoyl transacylase): DBT.
- L-Glutamate <=> L-Glutamine. L-Glutamine + H2O <=> L-Glutamate + Ammonia (R00256, EC 3.5.1.2, 6.3.5.5). Catalysed by glutaminase: GLS (104014447); carbamoyl-phosphate synthase / aspartate carbamoyltransferase / dihydroorotase: CAD.
- 2-Oxoglutaramate <=> 2-Oxoglutarate. 2-Oxoglutaramate + H2O <=> 2-Oxoglutarate + Ammonia (R00269, EC 3.5.1.3). Catalysed by omega-amidase: NIT2 (104014101).
- L-Glutamate <=> (S)-1-Pyrroline-5-carboxylate. (S)-1-Pyrroline-5-carboxylate + NAD+ + 2 H2O <=> L-Glutamate + NADH + H+ (R00707, EC 1.2.1.88). Catalysed by 1-pyrroline-5-carboxylate dehydrogenase: ALDH4A1.
- 2-Oxoglutarate <=> L-Glutamate. L-Glutamate + NAD+ + H2O <=> 2-Oxoglutarate + Ammonia + NADH + H+ (R00243, EC 1.4.1.3). Catalysed by glutamate dehydrogenase (NAD(P)+): GLUD1, 104018988.
- Glycine + 2-Oxoglutarate <=> Glyoxylate + L-Glutamate. Glycine + H2O + Oxygen <=> Glyoxylate + Ammonia + Hydrogen peroxide (R00366, EC 1.4.3.3). Catalysed by D-amino-acid oxidase: DAO (104019201).
- Glyoxylate <=> Glycolate. Glycolate + NADP+ <=> Glyoxylate + NADPH + H+ (R00465, EC 1.1.1.79). Catalysed by glyoxylate/hydroxypyruvate reductase: GRHPR.
- Glyoxylate <=> (4R)-4-Hydroxy-2-oxoglutarate. (4R)-4-Hydroxy-2-oxoglutarate <=> Pyruvate + Glyoxylate (R00471, EC 4.1.3.16). Catalysed by 4-hydroxy-2-oxoglutarate aldolase: HOGA1 (104012772).
- (4R)-4-Hydroxy-2-oxoglutarate <=> L-erythro-4-Hydroxyglutamate. L-erythro-4-Hydroxyglutamate + 2-Oxoglutarate <=> (4R)-4-Hydroxy-2-oxoglutarate + L-Glutamate (R05052, EC 2.6.1.1). Catalysed by aspartate aminotransferase, cytoplasmic: GOT1; aspartate aminotransferase, mitochondrial: GOT2.
- L-erythro-4-Hydroxyglutamate <=> L-1-Pyrroline-3-hydroxy-5-carboxylate. L-1-Pyrroline-3-hydroxy-5-carboxylate + NAD+ + 2 H2O <=> L-erythro-4-Hydroxyglutamate + NADH + H+ (R04444, EC 1.2.1.88). Catalysed by 1-pyrroline-5-carboxylate dehydrogenase: ALDH4A1.
- L-erythro-4-Hydroxyglutamate <=> L-1-Pyrroline-3-hydroxy-5-carboxylate. L-1-Pyrroline-3-hydroxy-5-carboxylate + NADP+ + 2 H2O <=> L-erythro-4-Hydroxyglutamate + NADPH + H+ (R04445, EC 1.2.1.88). Catalysed by 1-pyrroline-5-carboxylate dehydrogenase: ALDH4A1.
- L-erythro-4-Hydroxyglutamate <=> L-4-Hydroxyglutamate semialdehyde. L-erythro-4-Hydroxyglutamate + NADH + H+ <=> L-4-Hydroxyglutamate semialdehyde + NAD+ + H2O (R05051, EC 1.2.1.88). Catalysed by 1-pyrroline-5-carboxylate dehydrogenase: ALDH4A1.
- L-Serine + Glyoxylate <=> Glycine + Hydroxypyruvate. L-Serine + Pyruvate <=> Hydroxypyruvate + L-Alanine (R00585, EC 2.6.1.51). Catalysed by alanine-glyoxylate transaminase / serine-glyoxylate transaminase / serine-pyruvate transaminase: AGXT.
- Pyridoxine <=> Pyridoxine phosphate. ATP + Pyridoxine <=> ADP + Pyridoxine phosphate (R01909, EC 2.7.1.35). Catalysed by pyridoxine kinase: PDXK (104020864).
- Pyridoxine <=> Pyridoxine phosphate. Pyridoxine + Orthophosphate <=> Pyridoxine phosphate + H2O (R01911, EC 3.1.3.74). Catalysed by pyridoxal phosphate phosphatase PHOSPHO2: PHOSPHO2 (104009988).
- Hydroxypyruvate <=> 2-Hydroxy-3-oxopropanoate (R01394, EC 5.3.1.22). Catalysed by hydroxypyruvate isomerase: HYI (104015435).
- Glycine <=> L-2-Amino-3-oxobutanoic acid. Acetyl-CoA + Glycine <=> CoA + L-2-Amino-3-oxobutanoic acid (R00371, EC 2.3.1.29). Catalysed by glycine C-acetyltransferase: GCAT (104021684).
- Glycine <=> L-Threonine. L-Threonine <=> Glycine + Acetaldehyde (R00751, EC 4.1.2.48). Catalysed by threonine aldolase: 104018634.
- L-Threonine <=> L-2-Amino-3-oxobutanoic acid. L-Threonine + NAD+ <=> L-2-Amino-3-oxobutanoic acid + NADH + H+ (R01465, EC 1.1.1.103). Catalysed by threonine 3-dehydrogenase: 104014693.
- L-Aspartate <=> N-Acetyl-L-aspartate. Acetyl-CoA + L-Aspartate <=> CoA + N-Acetyl-L-aspartate (R00487, EC 2.3.1.17). Catalysed by aspartate N-acetyltransferase: ASPNAT (104018092).
- L-Aspartate <=> N-Acetyl-L-aspartate. N-Acetyl-L-aspartate + H2O <=> Acetate + L-Aspartate (R00488, EC 3.5.1.15). Catalysed by aspartoacylase: ASPA (104012174).
- D-Aspartate <=> Oxaloacetate. D-Aspartate + H2O + Oxygen <=> Oxaloacetate + Ammonia + Hydrogen peroxide (R00359, EC 1.4.3.1). Catalysed by D-aspartate oxidase: DDO (104011126).
- Acetate <=> Acetyl-CoA. Acetyl-CoA + H2O <=> CoA + Acetate (R00227, EC 3.1.2.1). Catalysed by acetyl-CoA hydrolase: ACOT12 (104022999).
- Acetate <=> Acetyl adenylate. ATP + Acetate <=> Diphosphate + Acetyl adenylate (R00316, EC 6.2.1.1). Catalysed by acetyl-CoA synthetase: ACSS1, ACSS2, 104021025.
- Acetyl adenylate <=> Acetyl-CoA. Acetyl adenylate + CoA <=> AMP + Acetyl-CoA (R00236, EC 6.2.1.1). Catalysed by acetyl-CoA synthetase: ACSS1, ACSS2, 104021025.
- Acetaldehyde <=> Acetate. Acetaldehyde + NAD+ + H2O <=> Acetate + NADH + H+ (R00710, EC 1.2.1.3). Catalysed by aldehyde dehydrogenase (NAD+): 104012197, ALDH2; aldehyde dehydrogenase family 9 member A1: ALDH9A1; aldehyde dehydrogenase family 7 member A1: ALDH7A1.
- Acetaldehyde <=> Acetate. Acetaldehyde + NADP+ + H2O <=> Acetate + NADPH + H+ (R00711, EC 1.2.1.5). Catalysed by aldehyde dehydrogenase (NAD(P)+): 104009022, ALDH3B1.
- Pyruvate <=> (R)-Lactate. (R)-Lactate + 2 Ferricytochrome c <=> Pyruvate + 2 Ferrocytochrome c + 2 H+ (R00197, EC 1.1.2.4). Catalysed by D-lactate dehydrogenase (cytochrome): 104016476, LDHD (104016477).
- Acetyl phosphate <=> Acetate. Acetyl phosphate + H2O <=> Acetate + Orthophosphate (R00317, EC 3.6.1.7). Catalysed by acylphosphatase: ACYP2 (104022408).
- Pyruvate <=> Acetyl-CoA. Pyruvate + CoA + NAD+ <=> Acetyl-CoA + CO2 + NADH + H+ (R00209, EC 1.2.1.104). Catalysed by pyruvate dehydrogenase E1 component subunit alpha: PDHA1 (104022567); pyruvate dehydrogenase E1 component subunit beta: PDHB (104016903); dihydrolipoyl dehydrogenase: DLD; pyruvate dehydrogenase E2 component (dihydrolipoyllysine-residue acetyltransferase): DLAT (104019067).
- Pyruvate <=> (S)-Lactate. (S)-Lactate + NAD+ <=> Pyruvate + NADH + H+ (R00703, EC 1.1.1.27). Catalysed by L-lactate dehydrogenase: 104010533, LDHB (104012702).
- Pyruvate <=> L-Cysteine. L-Cysteine + H2O <=> Hydrogen sulfide + Pyruvate + Ammonia (R00782, EC 4.4.1.1, 4.4.1.13). Catalysed by kynurenine---oxoglutarate transaminase / cysteine-S-conjugate beta-lyase / glutamine---phenylpyruvate transaminase: KYAT3, KYAT1; cystathionine gamma-lyase: CTH.
- L-Cystine <=> Thiocysteine. L-Cystine + H2O <=> Pyruvate + Ammonia + Thiocysteine (R02408, EC 4.4.1.1, 4.4.1.13). Catalysed by kynurenine---oxoglutarate transaminase / cysteine-S-conjugate beta-lyase / glutamine---phenylpyruvate transaminase: KYAT3, KYAT1; cystathionine gamma-lyase: CTH.
- L-Cysteate <=> 3-Sulfopyruvate. L-Cysteate + 2-Oxoglutarate <=> 3-Sulfopyruvate + L-Glutamate (R02433, EC 2.6.1.1). Catalysed by aspartate aminotransferase, cytoplasmic: GOT1; aspartate aminotransferase, mitochondrial: GOT2.
- Pyruvate <=> Mercaptopyruvate. Mercaptopyruvate + Thioredoxin <=> Hydrogen sulfide + Pyruvate + Thioredoxin disulfide (R03105, EC 2.8.1.2). Catalysed by thiosulfate/3-mercaptopyruvate sulfurtransferase: TST (104021582), MPST (104021584).
- Mercaptopyruvate <=> L-Cysteine. L-Cysteine + 2-Oxoglutarate <=> Mercaptopyruvate + L-Glutamate (R00895, EC 2.6.1.3). Catalysed by cysteine transaminase: CISD1 (104013567).
- 3-Sulfinylpyruvate <=> 3-Sulfino-L-alanine. 3-Sulfino-L-alanine + 2-Oxoglutarate <=> 3-Sulfinylpyruvate + L-Glutamate (R02619, EC 2.6.1.1). Catalysed by aspartate aminotransferase, cytoplasmic: GOT1; aspartate aminotransferase, mitochondrial: GOT2.
- 3-Sulfino-L-alanine <=> L-Cysteine. L-Cysteine + Oxygen <=> 3-Sulfino-L-alanine (R00893, EC 1.13.11.20). Catalysed by cysteine dioxygenase: 104009535, CDO1 (104019899).
- L-Cysteine + [Enzyme]-cysteine <=> [Enzyme]-S-sulfanylcysteine. [Enzyme]-cysteine + L-Cysteine <=> [Enzyme]-S-sulfanylcysteine + L-Alanine (R07460, EC 2.8.1.7). Catalysed by cysteine desulfurase: NFS1 (104020012).
- 3-Sulfino-L-alanine <=> Hypotaurine. 3-Sulfino-L-alanine <=> Hypotaurine + CO2 (R02466, EC 4.1.1.15, 4.1.1.29). Catalysed by glutamate decarboxylase: GAD1, GAD2, 104021925; sulfinoalanine decarboxylase / aspartate 1-decarboxylase: GADL1, 104016613.

This pathway is Metabolic pathways - Nipponia nippon (crested ibis).
KEGG pathway nni01100
